One subsystem of filtered-Reactions.tbl (DriesClose/Validation-PaRMMoSaHN), a genome-scale metabolic model of an organism or community that the file does not name: 8 reactions and 3 genes.

reaction | equation | compartment | EC | gene rule | PMID
UTP:N-acetyl-alpha-D-glucosamine-1-phosphate uridylyltransferase | UTP + N-Acetyl-D-glucosamine1-phosphate <=> PPi + UDP-N-acetylglucosamine | cytosol | 2.7.7.23 | - | -
D-glucose-6-phosphate aldose-ketose-isomerase | D-glucose-6-phosphate <=> D-fructose-6-phosphate | cytosol | 5.3.1.9 | HFBJIN_01820 | -
L-glutamine:D-fructose-6-phosphate isomerase (deaminating) | L-Glutamine + D-fructose-6-phosphate <=> L-Glutamate + D-Glucosamine phosphate | cytosol | 2.6.1.16, 5.3.1.19 | HFBJIN_01390 | -
L-glutamine:D-fructose-6-phosphate isomerase (deaminating) | L-Glutamine + 6-O-phosphonato-beta-D-fructofuranose <=> L-Glutamate + D-Glucosamine phosphate | cytosol | 2.6.1.16, 5.3.1.19 | HFBJIN_01390 | -
D-Glucosamine 1-phosphate 1,6-phosphomutase | D-Glucosamine1-phosphate <=> D-Glucosamine phosphate | cytosol | 5.4.2.10 | HFBJIN_01245 | -
beta-D-Glucose 6-phosphate ketol-isomerase | beta-D-Glucose 6-phosphate <=> D-fructose-6-phosphate | cytosol | 5.3.1.9 | HFBJIN_01820 | -
alpha-D-Glucose 6-phosphate ketol-isomerase | D-glucose-6-phosphate <=> beta-D-Glucose 6-phosphate | cytosol | 5.3.1.9 | HFBJIN_01820 | -
alpha-D-Glucose 6-phosphate ketol-isomerase | 6-O-phosphonato-alpha-D-glucopyranose <=> 6-O-phosphonato-beta-D-fructofuranose | cytosol | 5.3.1.9 | HFBJIN_01820 | -

Subsystem: UDP-N-acetyl-D-glucosamine biosynthesis I